A KEGG organism pathway
Organism: Methylotuvimicrobium alcaliphilum (Prokaryotes > Bacteria > other Gammaproteobacteria > Methylotuvimicrobium) (part 6 of 7)
Projected from a reference pathway through KEGG orthologs, so not all of it need apply to this organism.

Further reactions:
  L-Serine + Glyoxylate <=> Glycine + Hydroxypyruvate. L-Serine + Pyruvate <=> Hydroxypyruvate + L-Alanine (R00585, EC 2.6.1.51). Catalysed by alanine-glyoxylate transaminase / serine-glyoxylate transaminase / serine-pyruvate transaminase: sgaA.
  Hydroxypyruvate <=> 2-Hydroxy-3-oxopropanoate (R01394, EC 5.3.1.22). Catalysed by hydroxypyruvate isomerase: MEALZ_2905.
  Glycine <=> L-2-Amino-3-oxobutanoic acid. Acetyl-CoA + Glycine <=> CoA + L-2-Amino-3-oxobutanoic acid (R00371, EC 2.3.1.29). Catalysed by glycine C-acetyltransferase: MEALZ_2457.
  Acetate <=> Acetyl adenylate. ATP + Acetate <=> Diphosphate + Acetyl adenylate (R00316, EC 6.2.1.1). Catalysed by acetyl-CoA synthetase: acsA.
  Acetyl adenylate <=> Acetyl-CoA. Acetyl adenylate + CoA <=> AMP + Acetyl-CoA (R00236, EC 6.2.1.1). Catalysed by acetyl-CoA synthetase: acsA.
  Acetyl phosphate <=> Acetate. Acetyl phosphate + H2O <=> Acetate + Orthophosphate (R00317, EC 3.6.1.7). Catalysed by acylphosphatase: acyP (MEALZ_1003).
  Pyruvate <=> (S)-Lactate. (S)-Lactate + NAD+ <=> Pyruvate + NADH + H+ (R00703, EC 1.1.1.27). Catalysed by L-lactate dehydrogenase: MEALZ_0534.
  L-Cysteate <=> 3-Sulfopyruvate. L-Cysteate + 2-Oxoglutarate <=> 3-Sulfopyruvate + L-Glutamate (R02433, EC 2.6.1.1). Catalysed by aspartate aminotransferase: aspC.
  Pyruvate <=> D-Alanine. D-Alanine + 2-Oxoglutarate <=> Pyruvate + D-Glutamate (R01148, EC 2.6.1.21). Catalysed by D-alanine transaminase: MEALZ_3390.
  D-Alanine <=> D-Alanyl-D-alanine. ATP + 2 D-Alanine <=> ADP + Orthophosphate + D-Alanyl-D-alanine (R01150, EC 6.3.2.4). Catalysed by D-alanine-D-alanine ligase: ddlB (MEALZ_3598).
  Pyruvate <=> D-Alanine. D-Amino acid + Pyruvate <=> 2-Oxo acid + D-Alanine (R01344, EC 2.6.1.21). Catalysed by D-alanine transaminase: MEALZ_3390.
  Pyruvate <=> Mercaptopyruvate. Mercaptopyruvate + Thioredoxin <=> Hydrogen sulfide + Pyruvate + Thioredoxin disulfide (R03105, EC 2.8.1.2). Catalysed by thiosulfate/3-mercaptopyruvate sulfurtransferase: sseA (MEALZ_0875).
  3-Sulfinylpyruvate <=> 3-Sulfino-L-alanine. 3-Sulfino-L-alanine + 2-Oxoglutarate <=> 3-Sulfinylpyruvate + L-Glutamate (R02619, EC 2.6.1.1). Catalysed by aspartate aminotransferase: aspC.
  L-Cysteine + [Enzyme]-cysteine <=> [Enzyme]-S-sulfanylcysteine. [Enzyme]-cysteine + L-Cysteine <=> [Enzyme]-S-sulfanylcysteine + L-Alanine (R07460, EC 2.8.1.7). Catalysed by cysteine desulfurase: iscS (MEALZ_1209), iscS (MEALZ_2769).
  Mercaptopyruvate <=> L-Cysteine. L-Cysteine + 2-Oxoglutarate <=> Mercaptopyruvate + Glutamate (R00896, EC 2.6.1.1). Catalysed by aspartate aminotransferase: aspC.
  Oxaloacetate <=> Phosphoenolpyruvate. Diphosphate + Oxaloacetate <=> Orthophosphate + Phosphoenolpyruvate + CO2 (R00346, EC 4.1.1.38). Catalysed by phosphoenolpyruvate carboxykinase (diphosphate): MEALZ_2193.
  Phosphoenolpyruvate <=> Pyruvate. Nucleoside triphosphate + Pyruvate <=> NDP + Phosphoenolpyruvate (R02320, EC 2.7.1.40). Catalysed by pyruvate kinase: pykA.
  Oxaloacetate <=> L-Aspartate. L-Aspartate + H2O + Oxygen <=> Oxaloacetate + Ammonia + Hydrogen peroxide (R00357, EC 1.4.3.16). Catalysed by L-aspartate oxidase: nadB.
  Oxaloacetate <=> Pyruvate. Oxaloacetate + 2 Sodium cation <=> Pyruvate + CO2 + 2 Sodium cation (R12212, EC 7.2.4.2). Catalysed by oxaloacetate decarboxylase (Na+ extruding) subunit alpha: oadA (MEALZ_0544); oxaloacetate decarboxylase (Na+ extruding) subunit gamma: MEALZ_2663; carboxybiotin decarboxylase: oadB (MEALZ_0543).
  L-Threonine O-3-phosphate <=> D-1-Aminopropan-2-ol O-phosphate. L-Threonine O-3-phosphate <=> D-1-Aminopropan-2-ol O-phosphate + CO2 (R06530, EC 4.1.1.81). Catalysed by threonine-phosphate decarboxylase: MEALZ_0957.
  2-Oxoglutarate <=> Succinyl-CoA. 2-Oxoglutarate + CoA + NAD+ <=> Succinyl-CoA + CO2 + NADH + H+ (R08549, EC 1.2.1.105). Catalysed by 2-oxoglutarate dehydrogenase E1 component: sucA; dihydrolipoyl dehydrogenase: pdhD, odhL; 2-oxoglutarate dehydrogenase E2 component (dihydrolipoamide succinyltransferase): sucB.
  Lanosterol <=> 4,4-Dimethyl-5alpha-cholesta-8,14,24-trien-3beta-ol. Lanosterol + 6 Reduced ferredoxin + 6 H+ + 3 Oxygen <=> 4,4-Dimethyl-5alpha-cholesta-8,14,24-trien-3beta-ol + Formate + 6 Oxidized ferredoxin + 4 H2O (R12323, EC 1.14.15.36). Catalysed by sterol 14alpha-demethylase: cyp.
  Desmosterol <=> Cholesterol. Cholesterol + NADP+ <=> Desmosterol + H+ + NADPH (R01457, EC 1.3.1.72). Catalysed by Delta24-sterol reductase: MEALZ_3890.
  7-Dehydrodesmosterol <=> 7-Dehydrocholesterol. 7-Dehydrodesmosterol + NADPH + H+ <=> 7-Dehydrocholesterol + NADP+ (R07507, EC 1.3.1.72). Catalysed by Delta24-sterol reductase: MEALZ_3890.
  5'-Methylthioadenosine <=> 5'-S-Methyl-5'-thioinosine. 5'-Methylthioadenosine + H2O <=> 5'-S-Methyl-5'-thioinosine + Ammonia (R09660, EC 3.5.4.31). Catalysed by 5-methylthioadenosine/S-adenosylhomocysteine deaminase: mtaD (MEALZ_1497).
  5'-S-Methyl-5'-thioinosine <=> S-Methyl-5-thio-D-ribose 1-phosphate. 5'-S-Methyl-5'-thioinosine + Orthophosphate <=> Hypoxanthine + S-Methyl-5-thio-D-ribose 1-phosphate (R09668, EC 2.4.2.44). Catalysed by 5'-methylthioinosine phosphorylase: mtnP (MEALZ_3520).
  Lathosterol <=> 5alpha-Cholesta-7,24-dien-3beta-ol. Lathosterol + NADP+ <=> 5alpha-Cholesta-7,24-dien-3beta-ol + NADPH + H+ (R05703, EC 1.3.1.72). Catalysed by Delta24-sterol reductase: MEALZ_3890.
  (S)-3-Hydroxyisobutyrate <=> (S)-Methylmalonate semialdehyde. (S)-3-Hydroxyisobutyrate + NAD+ <=> (S)-Methylmalonate semialdehyde + NADH + H+ (R05066, EC 1.1.1.31). Catalysed by 3-hydroxyisobutyrate dehydrogenase: MEALZ_3410.
  Phosphatidylcholine <=> Phosphatidate. Phosphatidylcholine + H2O <=> Phosphatidate + Choline (R01310, EC 3.1.4.4). Catalysed by phospholipase D1/2: MEALZ_1687.
  Phenylpyruvate <=> 2-Hydroxy-3-phenylpropenoate (R01378, EC 5.3.2.1). Catalysed by phenylpyruvate tautomerase: MIF (MEALZ_0491).
  D-Phenylalanine <=> Phenylpyruvate. D-Phenylalanine + 2-Oxoglutarate <=> Phenylpyruvate + D-Glutamate (R01582, EC 2.6.1.21). Catalysed by D-alanine transaminase: MEALZ_3390.
  3-(4-Hydroxyphenyl)pyruvate <=> 2-Hydroxy-3-(4-hydroxyphenyl)propenoate (R03342, EC 5.3.2.1). Catalysed by phenylpyruvate tautomerase: MIF.
  Itaconate <=> Itaconyl-CoA. ATP + Itaconate + CoA <=> ADP + Orthophosphate + Itaconyl-CoA (R02404, EC 6.2.1.5). Catalysed by succinyl-CoA synthetase alpha subunit: sucD; succinyl-CoA synthetase beta subunit: sucC.
  D-Fructose 6-phosphate <=> D-Fructose 1,6-bisphosphate. Diphosphate + D-Fructose 6-phosphate <=> Orthophosphate + D-Fructose 1,6-bisphosphate (R00764, EC 2.7.1.90). Catalysed by diphosphate-dependent phosphofructokinase: pfp (MEALZ_3302).
  GTP <=> GMP. GTP + H2O <=> GMP + Diphosphate (R00426, EC 3.6.1.9). Catalysed by nucleoside triphosphate diphosphatase: mazG.
  GTP <=> Guanosine 3'-diphosphate 5'-triphosphate. ATP + GTP <=> AMP + Guanosine 3'-diphosphate 5'-triphosphate (R00429, EC 2.7.6.5). Catalysed by GTP pyrophosphokinase: relA (MEALZ_0385); GTP diphosphokinase / guanosine-3',5'-bis(diphosphate) 3'-diphosphatase: spoT (MEALZ_3551).
  Guanosine 3'-diphosphate 5'-triphosphate <=> Guanosine 3',5'-bis(diphosphate). Guanosine 3'-diphosphate 5'-triphosphate + H2O <=> Guanosine 3',5'-bis(diphosphate) + Orthophosphate (R03409, EC 3.6.1.11, 3.6.1.40). Catalysed by exopolyphosphatase / guanosine-5'-triphosphate,3'-diphosphate pyrophosphatase: ppx (MEALZ_2669).
  Guanosine 3',5'-bis(diphosphate) <=> GDP. Guanosine 3',5'-bis(diphosphate) + H2O <=> GDP + Diphosphate (R00336, EC 3.1.7.2). Catalysed by GTP diphosphokinase / guanosine-3',5'-bis(diphosphate) 3'-diphosphatase: spoT.
  GDP <=> GTP. GTP + Pyruvate <=> GDP + Phosphoenolpyruvate (R00430, EC 2.7.1.40). Catalysed by pyruvate kinase: pykA.
  GTP <=> 3',5'-Cyclic GMP. GTP <=> 3',5'-Cyclic GMP + Diphosphate (R00434, EC 4.6.1.1). Catalysed by adenylate cyclase: MEALZ_0047, MEALZ_1407, MEALZ_3324; adenylate cyclase, class 1: MEALZ_3076.
  Guanine <=> GMP. GMP + Diphosphate <=> Guanine + 5-Phospho-alpha-D-ribose 1-diphosphate (R01229, EC 2.4.2.8). Catalysed by hypoxanthine phosphoribosyltransferase: MEALZ_3519.
  Xanthine <=> Xanthosine 5'-phosphate. Xanthosine 5'-phosphate + Diphosphate <=> Xanthine + 5-Phospho-alpha-D-ribose 1-diphosphate (R02142, EC 2.4.2.8). Catalysed by hypoxanthine phosphoribosyltransferase: MEALZ_3519.
  Xanthosine 5'-phosphate <=> Xanthosine. Xanthosine 5'-phosphate + H2O <=> Xanthosine + Orthophosphate (R02719, EC 3.1.3.5). Catalysed by 5'-nucleotidase: Nt5c1a; 5'/3'-nucleotidase: surE.
  Xanthosine <=> Xanthine. Xanthosine + Orthophosphate <=> Xanthine + alpha-D-Ribose 1-phosphate (R02297, EC 2.4.2.1). Catalysed by purine/pyrimidine-nucleoside phosphorylase: MEALZ_1978.
  dGTP <=> dGMP. dGTP + H2O <=> dGMP + Diphosphate (R01855, EC 3.6.1.-). Catalysed by XTP/dITP diphosphohydrolase: MEALZ_3639.
  Deoxyguanosine <=> dGMP. dGMP + H2O <=> Deoxyguanosine + Orthophosphate (R01968, EC 3.1.3.5, 3.1.3.89). Catalysed by 5'-nucleotidase: Nt5c1a; 5'/3'-nucleotidase: surE; 5'-deoxynucleotidase: MEALZ_3624.
  Dihydrofolate <=> Folate. Dihydrofolate + NAD+ <=> Folate + NADH + H+ (R02235, EC 1.5.1.3). Catalysed by dihydrofolate reductase: dfrA.
  Folate <=> Tetrahydrofolate. Tetrahydrofolate + 2 NAD+ <=> Folate + 2 NADH + 2 H+ (R00937, EC 1.5.1.3). Catalysed by dihydrofolate reductase: dfrA.
  Folinic acid <=> 5,10-Methenyltetrahydrofolate. ATP + Folinic acid + H+ <=> ADP + Orthophosphate + 5,10-Methenyltetrahydrofolate (R02301, EC 6.3.3.2). Catalysed by 5-formyltetrahydrofolate cyclo-ligase: MEALZ_1373.
  Tetrahydrofolate <=> 10-Formyltetrahydrofolate. L-Methionyl-tRNA + 10-Formyltetrahydrofolate <=> Tetrahydrofolate + N-Formylmethionyl-tRNA (R03940, EC 2.1.2.9). Catalysed by methionyl-tRNA formyltransferase: MEALZ_2703, fmt (MEALZ_3428).
  Tetrahydrofolate <=> 5,10-Methenyltetrahydrofolate. 5'-Phosphoribosylglycinamide + 5,10-Methenyltetrahydrofolate + H2O <=> 5'-Phosphoribosyl-N-formylglycinamide + Tetrahydrofolate (R04326, EC 2.1.2.2). Catalysed by phosphoribosylglycinamide formyltransferase 1: purN.
  Folate <=> Tetrahydrofolate. Tetrahydrofolate + 2 NADP+ <=> Folate + 2 NADPH + 2 H+ (R00940, EC 1.5.1.3). Catalysed by dihydrofolate reductase: dfrA.
  Dihydrofolate <=> Folate. Dihydrofolate + NADP+ <=> Folate + NADPH + H+ (R02236, EC 1.5.1.3). Catalysed by dihydrofolate reductase: dfrA.
  Methanethiol <=> Hydrogen sulfide. Methanethiol + Oxygen + H2O <=> Hydrogen sulfide + Formaldehyde + Hydrogen peroxide (R01851, EC 1.8.3.4). Catalysed by methanethiol oxidase: MEALZ_0120.
  Thiosulfate <=> Sulfite. Thiosulfate + Cyanide ion <=> Sulfite + Thiocyanate (R01931, EC 2.8.1.1). Catalysed by thiosulfate/3-mercaptopyruvate sulfurtransferase: sseA.
  P1,P4-Bis(5'-adenosyl)tetraphosphate <=> ADP. P1,P4-Bis(5'-adenosyl)tetraphosphate + H2O <=> 2 ADP (R00125, EC 3.6.1.41). Catalysed by bis(5'-nucleosyl)-tetraphosphatase (symmetrical): apaH (MEALZ_3839).
  AMP <=> Adenine. AMP + H2O <=> Adenine + D-Ribose 5-phosphate (R00182, EC 3.2.2.4). Catalysed by pyrimidine/purine-5'-nucleotide nucleosidase: MEALZ_3812.
  AMP <=> Adenosine. ATP + Adenosine <=> ADP + AMP (R00185, EC 2.7.1.20). Catalysed by adenosine kinase: pkfB (MEALZ_2382).
  Adenosine <=> Adenine. Adenosine + Orthophosphate <=> Adenine + alpha-D-Ribose 1-phosphate (R01561, EC 2.4.2.1). Catalysed by purine-nucleoside/S-methyl-5'-thioadenosine phosphorylase / adenosine deaminase: MEALZ_1219; purine/pyrimidine-nucleoside phosphorylase: MEALZ_1978.
  AMP <=> Adenine. AMP + Diphosphate <=> Adenine + 5-Phospho-alpha-D-ribose 1-diphosphate (R00190, EC 2.4.2.7). Catalysed by adenine phosphoribosyltransferase: apt (MEALZ_3092).
  ATP <=> AMP. ATP + H2O <=> AMP + Diphosphate (R00087, EC 3.6.1.9). Catalysed by nucleoside triphosphate diphosphatase: mazG.
  ATP <=> 3',5'-Cyclic AMP. ATP <=> 3',5'-Cyclic AMP + Diphosphate (R00089, EC 4.6.1.1). Catalysed by adenylate cyclase: MEALZ_0047, MEALZ_1407, MEALZ_3324; adenylate cyclase, class 1: MEALZ_3076.
  3',5'-Cyclic AMP <=> AMP. 3',5'-Cyclic AMP + H2O <=> AMP (R00191, EC 3.1.4.53). Catalysed by 3',5'-cyclic-AMP phosphodiesterase: icc (MEALZ_1793), MEALZ_3826.
  dATP <=> dADP. dATP + Pyruvate <=> dADP + Phosphoenolpyruvate (R01138, EC 2.7.1.40). Catalysed by pyruvate kinase: pykA.
  dADP <=> dAMP. ATP + dAMP <=> ADP + dADP (R01547, EC 2.7.4.3). Catalysed by adenylate kinase: adk.
  dAMP <=> Deoxyadenosine. dAMP + H2O <=> Deoxyadenosine + Orthophosphate (R02088, EC 3.1.3.5, 3.1.3.89). Catalysed by 5'-nucleotidase: Nt5c1a; 5'/3'-nucleotidase: surE; 5'-deoxynucleotidase: MEALZ_3624.
  Cob(I)yrinate a,c diamide <=> Adenosyl cobyrinate a,c diamide. Cob(I)yrinate a,c diamide + ATP <=> Adenosyl cobyrinate a,c diamide + Triphosphate (R05220, EC 2.5.1.17). Catalysed by cob(I)alamin adenosyltransferase: cobO.
  1-(5'-Phosphoribosyl)-5-amino-4-imidazolecarboxamide <=> 5-Amino-4-imidazolecarboxyamide. 1-(5'-Phosphoribosyl)-5-amino-4-imidazolecarboxamide + Diphosphate <=> 5-Amino-4-imidazolecarboxyamide + 5-Phospho-alpha-D-ribose 1-diphosphate (R04378, EC 2.4.2.7). Catalysed by adenine phosphoribosyltransferase: apt.
  Hypoxanthine <=> Adenine. Adenine + H2O <=> Hypoxanthine + Ammonia (R01244, EC 3.5.4.2). Catalysed by adenine deaminase: ade (MEALZ_1438).
  IMP <=> Hypoxanthine. IMP + Diphosphate <=> Hypoxanthine + 5-Phospho-alpha-D-ribose 1-diphosphate (R01132, EC 2.4.2.8). Catalysed by hypoxanthine phosphoribosyltransferase: MEALZ_3519.
  Dimethylallyl diphosphate <=> tRNA containing 6-isopentenyladenosine. Dimethylallyl diphosphate + tRNA adenine <=> Diphosphate + tRNA containing 6-isopentenyladenosine (R01122, EC 2.5.1.75). Catalysed by tRNA dimethylallyltransferase: miaA (MEALZ_1569).
  D-Fructose <=> D-Fructose 6-phosphate. ATP + D-Fructose <=> ADP + D-Fructose 6-phosphate (R00760, EC 2.7.1.4). Catalysed by fructokinase: frk (MEALZ_0616).
  D-Fructose 1-phosphate <=> Glycerone phosphate. D-Fructose 1-phosphate <=> Glycerone phosphate + D-Glyceraldehyde (R02568, EC 4.1.2.13). Catalysed by fructose-bisphosphate aldolase, class I: MEALZ_p0115; fructose-bisphosphate aldolase, class II: cbbA, fbaA.
  D-Fructose 1-phosphate <=> D-Fructose 1,6-bisphosphate. ATP + D-Fructose 1-phosphate <=> ADP + D-Fructose 1,6-bisphosphate (R13203, EC 2.7.1.56). Catalysed by 1-phosphofructokinase: MEALZ_0266.
  beta-D-Glucose <=> beta-D-Glucose 6-phosphate. ATP + beta-D-Glucose <=> ADP + beta-D-Glucose 6-phosphate (R01600, EC 2.7.1.2). Catalysed by glucokinase: MEALZ_0701.
  CTP <=> CMP. CTP + H2O <=> CMP + Diphosphate (R00515, EC 3.6.1.9, 3.6.1.-). Catalysed by nucleoside triphosphate diphosphatase: mazG; nucleoside triphosphate pyrophosphatase: MEALZ_3482.
  CMP <=> Cytosine. CMP + H2O <=> Cytosine + D-Ribose 5-phosphate (R00510, EC 3.2.2.10). Catalysed by pyrimidine/purine-5'-nucleotide nucleosidase: MEALZ_3812.
  CMP <=> Cytidine. CMP + H2O <=> Cytidine + Orthophosphate (R00511, EC 3.1.3.5). Catalysed by 5'-nucleotidase: Nt5c1a; 5'/3'-nucleotidase: surE.
  Uracil <=> Cytosine. Cytosine + H2O <=> Uracil + Ammonia (R00974, EC 3.5.4.1). Catalysed by cytosine/creatinine deaminase: cdd (MEALZ_2145).
  Cytidine <=> Cytosine. Cytidine + Orthophosphate <=> Cytosine + alpha-D-Ribose 1-phosphate (R02296, EC 2.4.2.2). Catalysed by purine/pyrimidine-nucleoside phosphorylase: MEALZ_1978.
  CDP <=> CMP. ATP + CMP <=> ADP + CDP (R00512, EC 2.7.4.25). Catalysed by CMP/dCMP kinase: cmk (MEALZ_2494).
  dCTP <=> dUTP. dCTP + H2O <=> dUTP + Ammonia (R02325, EC 3.5.4.13). Catalysed by dCTP deaminase: dcd (MEALZ_3762).
  dUDP <=> dUMP. ATP + dUMP <=> ADP + dUDP (R02098, EC 2.7.4.9). Catalysed by dTMP kinase: tmk.
  Glutaconyl-1-CoA <=> Crotonoyl-CoA. Glutaconyl-1-CoA <=> Crotonoyl-CoA + CO2 (R03028, EC 1.3.8.6, 7.2.4.5). Catalysed by carboxybiotin decarboxylase: oadB.
  D-Lysine <=> 6-Amino-2-oxohexanoate. D-Lysine + 2-Oxo acid <=> 6-Amino-2-oxohexanoate + D-Amino acid (R02851, EC 2.6.1.21). Catalysed by D-alanine transaminase: MEALZ_3390.
  L-Serine <=> Dehydroalanine. L-Serine <=> Dehydroalanine + H2O (R00590, EC 4.3.1.17). Catalysed by L-serine dehydratase: sdaB.
  L-Serine <=> 5,10-Methylenetetrahydromethanopterin. L-Serine + 5,6,7,8-Tetrahydromethanopterin <=> 5,10-Methylenetetrahydromethanopterin + Glycine + H2O (R09099, EC 2.1.2.1). Catalysed by glycine hydroxymethyltransferase: glyA.
  Chitin <=> N-Acetyl-D-glucosamine. Chitin + H2O <=> N-Acetyl-D-glucosamine + Chitin (R01206, EC 3.2.1.14). Catalysed by chitinase: MEALZ_2991.
  N-Acetyl-D-glucosamine <=> N-Acetyl-alpha-D-glucosamine 1-phosphate. N-Acetyl-D-glucosamine + ATP <=> N-Acetyl-alpha-D-glucosamine 1-phosphate + ADP (R08968, EC 2.7.1.162, 2.7.1.-). Catalysed by N-acetylmuramate 1-kinase: aphA1.
  Chitin <=> Chitobiose. Chitin + H2O <=> Chitobiose + Chitin (R02334, EC 3.2.1.14). Catalysed by chitinase: MEALZ_2991.
  Chitobiose <=> N-Acetyl-D-glucosamine. Chitobiose + H2O <=> 2 N-Acetyl-D-glucosamine (R00022, EC 3.2.1.52). Catalysed by beta-N-acetylhexosaminidase: nagZ (MEALZ_3518).
  Uroporphyrinogen I <=> Coproporphyrinogen I. Uroporphyrinogen I <=> Coproporphyrinogen I + 4 CO2 (R04972, EC 4.1.1.37). Catalysed by uroporphyrinogen decarboxylase: hemE.
  Heme <=> Heme O. Heme + H2O + trans,trans-Farnesyl diphosphate <=> Heme O + Diphosphate (R07411, EC 2.5.1.141). Catalysed by heme o synthase: MEALZ_3142.
  Heme O <=> Heme A. Heme O + H2O + 2 Acceptor <=> Heme A + 2 Reduced acceptor (R07412, EC 1.17.99.9). Catalysed by heme a synthase: MEALZ_2144.
  Hydroxyproline <=> L-1-Pyrroline-3-hydroxy-5-carboxylate. Hydroxyproline + NAD+ <=> L-1-Pyrroline-3-hydroxy-5-carboxylate + NADH + H+ (R03291, EC 1.5.1.2). Catalysed by pyrroline-5-carboxylate reductase: proC.
  Hydroxyproline <=> L-1-Pyrroline-3-hydroxy-5-carboxylate. Hydroxyproline + NADP+ <=> L-1-Pyrroline-3-hydroxy-5-carboxylate + NADPH + H+ (R03293, EC 1.5.1.2). Catalysed by pyrroline-5-carboxylate reductase: proC.
  alpha-D-Ribose 1-phosphate <=> D-Ribose 5-phosphate (R01057, EC 5.4.2.2). Catalysed by phosphoglucomutase: pgm; phosphomannomutase / phosphoglucomutase: MEALZ_0132.
  UMP <=> UTP. UTP + H2O <=> UMP + Diphosphate (R00662, EC 3.6.1.9, 3.6.1.-). Catalysed by nucleoside triphosphate diphosphatase: mazG; nucleoside triphosphate pyrophosphatase: MEALZ_3482.
  UMP <=> Uridine. UMP + H2O <=> Uridine + Orthophosphate (R00963, EC 3.1.3.5). Catalysed by 5'-nucleotidase: Nt5c1a; 5'/3'-nucleotidase: surE.
  UMP <=> Uracil. UMP + Diphosphate <=> Uracil + 5-Phospho-alpha-D-ribose 1-diphosphate (R00966, EC 2.4.2.9). Catalysed by pyrimidine operon attenuation protein / uracil phosphoribosyltransferase: pyrR (MEALZ_3885).
  UMP <=> Uracil. UMP + H2O <=> Uracil + D-Ribose 5-phosphate (R12955, EC 3.2.2.10). Catalysed by pyrimidine/purine-5'-nucleotide nucleosidase: MEALZ_3812.
  Thiamin diphosphate <=> Thiamin monophosphate. Thiamin diphosphate + H2O <=> Thiamin monophosphate + Orthophosphate (R00615, EC 3.6.1.-). Catalysed by ribosome biogenesis GTPase / thiamine phosphate phosphatase: rsgA.
  Thiamin diphosphate <=> Thiamin triphosphate. Thiamin diphosphate + ADP <=> Thiamin triphosphate + AMP (R11319, EC 2.7.4.3). Catalysed by adenylate kinase: adk.
  Inositol 1-phosphate <=> myo-Inositol. Inositol 1-phosphate + H2O <=> myo-Inositol + Orthophosphate (R01185, EC 3.1.3.25). Catalysed by myo-inositol-1(or 4)-monophosphatase: suhB, MEALZ_3569.
  Triacylated phosphatidyl-myo-inositol monomannoside <=> Triacylated phosphatidyl-myo-inositol dimannoside. GDP-D-mannose + Triacylated phosphatidyl-myo-inositol monomannoside <=> GDP + Triacylated phosphatidyl-myo-inositol dimannoside (R12041, EC 2.4.1.346). Catalysed by phosphatidyl-myo-inositol dimannoside synthase: MEALZ_2717.
  Phosphatidyl-myo-inositol monomannoside <=> Phosphatidyl-myo-inositol dimannoside. GDP-D-mannose + Phosphatidyl-myo-inositol monomannoside <=> GDP + Phosphatidyl-myo-inositol dimannoside (R12040, EC 2.4.1.346). Catalysed by phosphatidyl-myo-inositol dimannoside synthase: MEALZ_2717.
  2-Polyprenyl-6-methoxyphenol <=> 2-Polyprenyl-6-methoxy-1,4-benzoquinone. 2-Polyprenyl-6-methoxyphenol + Oxygen <=> 2-Polyprenyl-6-methoxy-1,4-benzoquinone + H2O (R08773, EC 1.14.13.-). Catalysed by 2-octaprenyl-6-methoxyphenol hydroxylase: MEALZ_3296.
  2-Polyprenyl-6-methoxy-1,4-benzoquinone <=> 2-Polyprenyl-3-methyl-6-methoxy-1,4-benzoquinone. 2-Polyprenyl-6-methoxy-1,4-benzoquinone + S-Adenosyl-L-methionine <=> 2-Polyprenyl-3-methyl-6-methoxy-1,4-benzoquinone + S-Adenosyl-L-homocysteine (R08774). Catalysed by demethylmenaquinone methyltransferase / 2-methoxy-6-polyprenyl-1,4-benzoquinol methylase: ubiE.
  2-Polyprenyl-3-methyl-6-methoxy-1,4-benzoquinone <=> 2-Polyprenyl-3-methyl-5-hydroxy-6-methoxy-1,4-benzoquinone. 2-Polyprenyl-3-methyl-6-methoxy-1,4-benzoquinone + Reduced acceptor + Oxygen <=> 2-Polyprenyl-3-methyl-5-hydroxy-6-methoxy-1,4-benzoquinone + Acceptor + H2O (R08775, EC 1.14.13.-). Catalysed by 3-demethoxyubiquinol 3-hydroxylase: ubiF.
  Links Ubiquinol and Ubiquinone. 2 Ubiquinol + Oxygen + 4 H+ <=> 2 Ubiquinone + 2 H2O + 4 H+ (R11325, EC 7.1.1.7). Catalysed by cytochrome bd ubiquinol oxidase subunit I: cydA (MEALZ_0274); cytochrome bd ubiquinol oxidase subunit II: cydB (MEALZ_0275).
  Carboxynorspermidine <=> Norspermidine. Carboxynorspermidine <=> Norspermidine + CO2 (R09082, EC 4.1.1.96). Catalysed by carboxynorspermidine decarboxylase: MEALZ_1374.
  meso-2,6-Diaminoheptanedioate <=> UDP-N-acetylmuramoyl-L-alanyl-gamma-D-glutamyl-meso-2,6-diaminopimelate. ATP + UDP-N-acetylmuramoyl-L-alanyl-D-glutamate + meso-2,6-Diaminoheptanedioate <=> ADP + Orthophosphate + UDP-N-acetylmuramoyl-L-alanyl-gamma-D-glutamyl-meso-2,6-diaminopimelate (R02788, EC 6.3.2.13). Catalysed by UDP-N-acetylmuramoyl-L-alanyl-D-glutamate--2,6-diaminopimelate ligase: murE (MEALZ_3606).
  UDP-N-acetylmuramoyl-L-alanyl-gamma-D-glutamyl-meso-2,6-diaminopimelate <=> UDP-N-acetylmuramoyl-L-alanyl-D-glutamyl-6-carboxy-L-lysyl-D-alanyl-D-alanine. ATP + UDP-N-acetylmuramoyl-L-alanyl-gamma-D-glutamyl-meso-2,6-diaminopimelate + D-Alanyl-D-alanine <=> ADP + Orthophosphate + UDP-N-acetylmuramoyl-L-alanyl-D-glutamyl-6-carboxy-L-lysyl-D-alanyl-D-alanine (R04617, EC 6.3.2.10). Catalysed by UDP-N-acetylmuramoyl-tripeptide--D-alanyl-D-alanine ligase: murF (MEALZ_3605).
  UDP-N-acetylmuramoyl-L-alanyl-D-glutamyl-6-carboxy-L-lysyl-D-alanyl-D-alanine <=> Undecaprenyl-diphospho-N-acetylmuramoyl-L-alanyl-D-glutamyl-meso-2,6-diaminopimeloyl-D-alanyl-D-alanine. UDP-N-acetylmuramoyl-L-alanyl-D-glutamyl-6-carboxy-L-lysyl-D-alanyl-D-alanine + di-trans,poly-cis-Undecaprenyl phosphate <=> UMP + Undecaprenyl-diphospho-N-acetylmuramoyl-L-alanyl-D-glutamyl-meso-2,6-diaminopimeloyl-D-alanyl-D-alanine (R05630, EC 2.7.8.13). Catalysed by phospho-N-acetylmuramoyl-pentapeptide-transferase: mraY (MEALZ_3604).
  Undecaprenyl-diphospho-N-acetylmuramoyl-L-alanyl-D-glutamyl-meso-2,6-diaminopimeloyl-D-alanyl-D-alanine <=> Undecaprenyl-diphospho-N-acetylmuramoyl-(N-acetylglucosamine)-L-alanyl-D-glutamyl-meso-2,6-diaminopimeloyl-D-alanyl-D-alanine. Undecaprenyl-diphospho-N-acetylmuramoyl-L-alanyl-D-glutamyl-meso-2,6-diaminopimeloyl-D-alanyl-D-alanine + UDP-N-acetyl-alpha-D-glucosamine <=> Undecaprenyl-diphospho-N-acetylmuramoyl-(N-acetylglucosamine)-L-alanyl-D-glutamyl-meso-2,6-diaminopimeloyl-D-alanyl-D-alanine + UDP (R05032, EC 2.4.1.227). Catalysed by UDP-N-acetylglucosamine--N-acetylmuramyl-(pentapeptide) pyrophosphoryl-undecaprenol N-acetylglucosamine transferase: murG (MEALZ_3601).
  UDP-glucose <=> D-Glucose 1-phosphate. UDP-glucose + H2O <=> UMP + D-Glucose 1-phosphate (R00287, EC 3.6.1.9). Catalysed by nucleoside triphosphate diphosphatase: mazG.
  Sucrose <=> D-Glucose 1-phosphate. Sucrose + Orthophosphate <=> D-Fructose + D-Glucose 1-phosphate (R00803, EC 2.4.1.7). Catalysed by sucrose phosphorylase: MEALZ_2858.
  Sucrose <=> D-Fructose. Sucrose + Amylose <=> D-Fructose + Amylose (R01823, EC 2.4.1.4). Catalysed by amylosucrase: ams (MEALZ_0617).
  O-Succinyl-L-homoserine <=> L-Homocysteine. O-Succinyl-L-homoserine + Hydrogen sulfide <=> L-Homocysteine + Succinate (R01288, EC 2.5.1.-). Catalysed by O-succinylhomoserine sulfhydrylase: metZ (MEALZ_1490).
  3-Hydroxyanthranilate <=> Cinnavalininate. 2 3-Hydroxyanthranilate + 4 Oxygen <=> Cinnavalininate + 2 Superoxide + 2 Hydrogen peroxide + 2 H+ (R02670, EC 1.11.1.6). Catalysed by catalase: katE.
  Nicotinate D-ribonucleotide <=> Nicotinate. Nicotinate D-ribonucleotide + Diphosphate + ADP + Orthophosphate <=> Nicotinate + 5-Phospho-alpha-D-ribose 1-diphosphate + ATP + H2O + H+ (R01724, EC 6.3.4.21). Catalysed by nicotinate phosphoribosyltransferase: pncB (MEALZ_0363).
  Nicotinate <=> Nicotinamide. Nicotinamide + H2O <=> Nicotinate + Ammonia (R01268, EC 3.5.1.19). Catalysed by nicotinamidase/pyrazinamidase: MEALZ_0362.
  Nicotinate D-ribonucleotide <=> Deamino-NAD+. Deamino-NAD+ + H2O <=> AMP + Nicotinate D-ribonucleotide (R03004, EC 3.6.1.9). Catalysed by nucleoside triphosphate diphosphatase: mazG.
  Nicotinate D-ribonucleotide <=> Nicotinate D-ribonucleoside. Nicotinate D-ribonucleotide + H2O <=> Nicotinate D-ribonucleoside + Orthophosphate (R03346, EC 3.1.3.5). Catalysed by 5'-nucleotidase: Nt5c1a; 5'/3'-nucleotidase: surE.
  NAD+ <=> NADP+. ATP + NAD+ <=> ADP + NADP+ (R00104, EC 2.7.1.23). Catalysed by NAD+ kinase: nadK (MEALZ_1876).
  NAD+ <=> NADP+. NADPH + NAD+ + H+ <=> NADP+ + NADH + H+ (R13176, EC 7.1.1.1). Catalysed by proton-translocating NAD(P)+ transhydrogenase subunit alpha: pntA (MEALZ_2648); proton-translocating NAD(P)+ transhydrogenase subunit beta: pntB (MEALZ_2649).
  dGDP <=> dGTP. dGTP + Pyruvate <=> dGDP + Phosphoenolpyruvate (R01858, EC 2.7.1.40). Catalysed by pyruvate kinase: pykA.
  dGDP <=> dGMP. ATP + dGMP <=> ADP + dGDP (R02090, EC 2.7.4.8). Catalysed by guanylate kinase: gmk.
  dCDP <=> dCMP. ATP + dCMP <=> ADP + dCDP (R01665, EC 2.7.4.25). Catalysed by CMP/dCMP kinase: cmk.
  2-(alpha-D-Mannosyl)-3-phosphoglycerate <=> 2-O-(alpha-D-Mannosyl)-D-glycerate. 2-(alpha-D-Mannosyl)-3-phosphoglycerate + H2O <=> 2-O-(alpha-D-Mannosyl)-D-glycerate + Orthophosphate (R05790, EC 3.1.3.70). Catalysed by mannosyl-3-phosphoglycerate phosphatase: MEALZ_1108.
  L-Alanine <=> Pyruvate. L-Alanine + NAD+ + H2O <=> Pyruvate + Ammonia + NADH + H+ (R00396, EC 1.4.1.1). Catalysed by alanine dehydrogenase: ald (MEALZ_0530).
  L-Alanine <=> D-Alanine (R00401, EC 5.1.1.1). Catalysed by alanine racemase: alr (MEALZ_2436).
  Formylmethanofuran <=> Formate. Formylmethanofuran + H2O <=> Formate + Methanofuran (R08060, EC 1.2.7.12). Catalysed by formylmethanofuran dehydrogenase subunit A: MEALZ_0829, fhcA; formylmethanofuran dehydrogenase subunit B: MEALZ_1262; formylmethanofuran dehydrogenase subunit C: MEALZ_1270.
  Formate <=> CO2. Formate + NAD+ <=> H+ + CO2 + NADH (R00519, EC 1.17.1.9). Catalysed by formate dehydrogenase major subunit: fdsA (MEALZ_0217), fdh1A (MEALZ_1882); formate dehydrogenase subunit delta: fdsD (MEALZ_0215); formate dehydrogenase beta subunit: fdh1B (MEALZ_1883).
  5,10-Methenyltetrahydromethanopterin <=> 5,10-Methylenetetrahydromethanopterin. 5,10-Methylenetetrahydromethanopterin + NADP+ <=> 5,10-Methenyltetrahydromethanopterin + NADPH (R08059, EC 1.5.1.-). Catalysed by methylenetetrahydrofolate/methylenetetrahydromethanopterin dehydrogenase (NADP+): mtdA; methylene-tetrahydromethanopterin dehydrogenase: mtdB (MEALZ_1371), mtdB (MEALZ_1372).
  D-Arginine <=> 5-Guanidino-2-oxopentanoate. D-Arginine + 2-Oxo acid <=> 5-Guanidino-2-oxopentanoate + D-Amino acid (R02924, EC 2.6.1.21). Catalysed by D-alanine transaminase: MEALZ_3390.
  Indole <=> L-Tryptophan. L-Serine + Indole <=> L-Tryptophan + H2O (R00674, EC 4.2.1.20). Catalysed by tryptophan synthase alpha chain: trpA; tryptophan synthase beta chain: trpB.
  D-Glucono-1,5-lactone <=> beta-D-Glucose. beta-D-Glucose + NAD+ <=> D-Glucono-1,5-lactone + NADH + H+ (R01520, EC 1.1.1.47). Catalysed by glucose 1-dehydrogenase: gdhI (MEALZ_1699).
  D-Glucono-1,5-lactone <=> beta-D-Glucose. beta-D-Glucose + NADP+ <=> D-Glucono-1,5-lactone + NADPH + H+ (R01521, EC 1.1.1.47). Catalysed by glucose 1-dehydrogenase: gdhI.
  D-Gluconic acid <=> 6-Phospho-D-gluconate. ATP + D-Gluconic acid <=> ADP + 6-Phospho-D-gluconate (R01737, EC 2.7.1.12). Catalysed by gluconokinase: gntK (MEALZ_1692).
  O-Phospho-L-serine <=> L-Cysteine. O-Phospho-L-serine + Hydrogen sulfide <=> L-Cysteine + Orthophosphate (R07274, EC 2.5.1.47). Catalysed by cysteine synthase: cysK.
  Thymine <=> Thymidine. Thymidine + Orthophosphate <=> Thymine + 2-Deoxy-D-ribose 1-phosphate (R01570, EC 2.4.2.2, 2.4.2.4). Catalysed by thymidine phosphorylase: MEALZ_3130; purine/pyrimidine-nucleoside phosphorylase: MEALZ_1978.
  dTTP <=> dTMP. dTTP + H2O <=> dTMP + Diphosphate (R11323, EC 3.6.1.9, 3.6.1.-). Catalysed by nucleoside triphosphate diphosphatase: mazG; nucleoside triphosphate pyrophosphatase: MEALZ_3482.
  dTMP <=> Thymine. dTMP + H2O <=> Thymine + 2-Deoxy-D-ribose 1-phosphate (R12956, EC 3.2.2.10). Catalysed by pyrimidine/purine-5'-nucleotide nucleosidase: MEALZ_3812.
  Thymidine <=> dTMP. dTMP + H2O <=> Thymidine + Orthophosphate (R01569, EC 3.1.3.5, 3.1.3.89). Catalysed by 5'-nucleotidase: Nt5c1a; 5'/3'-nucleotidase: surE; 5'-deoxynucleotidase: MEALZ_3624.
  7,8-Diaminononanoate <=> 8-Amino-7-(carboxyamino)nonanoate. 7,8-Diaminononanoate + CO2 <=> 8-Amino-7-(carboxyamino)nonanoate (R12933, EC 6.3.3.3). Catalysed by dethiobiotin synthetase: bioD.
  3-Hydroxypimeloyl-CoA <=> 3-Oxopimeloyl-CoA. 3-Hydroxypimeloyl-CoA + NAD+ <=> 3-Oxopimeloyl-CoA + NADH + H+ (R05305, EC 1.1.1.35). Catalysed by 3-hydroxyacyl-CoA dehydrogenase: MEALZ_0453.
  3-Oxopimeloyl-CoA <=> Glutaryl-CoA. 3-Oxopimeloyl-CoA + CoA <=> Glutaryl-CoA + Acetyl-CoA (R05586, EC 2.3.1.16). Catalysed by acetyl-CoA acyltransferase: fadA.
  Biotin <=> Biotinyl-5'-AMP. ATP + Biotin <=> Diphosphate + Biotinyl-5'-AMP (R01074, EC 6.3.4.15). Catalysed by BirA family transcriptional regulator, biotin operon repressor / biotin---[acetyl-CoA-carboxylase] ligase: birA (MEALZ_1918).
  Biotinyl-5'-AMP <=> Holo-[carboxylase]. Biotinyl-5'-AMP + Apo-[carboxylase] <=> AMP + Holo-[carboxylase] (R05145, EC 6.3.4.15). Catalysed by BirA family transcriptional regulator, biotin operon repressor / biotin---[acetyl-CoA-carboxylase] ligase: birA.

Name of this pathway: Metabolic pathways - Methylotuvimicrobium alcaliphilum
KEGG pathway mah01100
